A KEGG organism pathway
Organism: Rhodobacter capsulatus (Prokaryotes > Bacteria > Alphaproteobacteria > Rhodobacter) (part 7 of 8)
The steps and any description are KEGG's general ones. This genome's genes are matched to them by orthology.

[Further reactions]
Spheroidene <=> Spheroidenone. Spheroidene + 2 Oxygen + 4 Reduced ferredoxin + 4 H+ <=> Spheroidenone + 3 H2O + 4 Oxidized ferredoxin (R07537, EC 1.14.15.9). Catalysed by spheroidene monooxygenase: crtA.
Spheroidenone <=> Hydroxyspheroidenone. Spheroidenone + H2O <=> Hydroxyspheroidenone (R07539, EC 4.2.1.131). Catalysed by carotenoid 1,2-hydratase: crtC.
Dimethylallyl diphosphate <=> tRNA containing 6-isopentenyladenosine. Dimethylallyl diphosphate + tRNA adenine <=> Diphosphate + tRNA containing 6-isopentenyladenosine (R01122, EC 2.5.1.75). Catalysed by tRNA dimethylallyltransferase: miaA (RCAP_rcc01624).
2-Oxobutanoate <=> Propanoyl-CoA. 2-Oxobutanoate + CoA <=> Propanoyl-CoA + Formate (R06987, EC 2.3.1.54). Catalysed by formate C-acetyltransferase: pflB.
alpha-D-Glucose <=> D-Fructose (R00878, EC 5.3.1.5). Catalysed by xylose isomerase: xylA (RCAP_rcc00014).
D-Fructose <=> D-Fructose 6-phosphate. ATP + D-Fructose <=> ADP + D-Fructose 6-phosphate (R00760, EC 2.7.1.4). Catalysed by fructokinase: cscK (RCAP_rcc02513).
D-Fructose 1-phosphate <=> Glycerone phosphate. D-Fructose 1-phosphate <=> Glycerone phosphate + D-Glyceraldehyde (R02568, EC 4.1.2.13). Catalysed by fructose-bisphosphate aldolase, class I: fda; fructose-bisphosphate aldolase, class II: fba.
D-Fructose 1-phosphate <=> D-Fructose 1,6-bisphosphate. ATP + D-Fructose 1-phosphate <=> ADP + D-Fructose 1,6-bisphosphate (R13203, EC 2.7.1.56). Catalysed by 1-phosphofructokinase: fruK (RCAP_rcc02542).
D-Mannose <=> D-Mannose 6-phosphate. Protein N(pi)-phospho-L-histidine + D-Mannose <=> Protein histidine + D-Mannose 6-phosphate (R02630, EC 2.7.1.191). Catalysed by mannose PTS system EIIA component: RCAP_rcc02832.
D-Fructose <=> D-Fructose 1-phosphate. Protein N(pi)-phospho-L-histidine + D-Fructose <=> Protein histidine + D-Fructose 1-phosphate (R03232, EC 2.7.1.202). Catalysed by fructose PTS system EIIBC or EIIC component: fruA (RCAP_rcc02541).
alpha-D-Glucose <=> beta-D-Glucose (R01602, EC 5.1.3.3). Catalysed by aldose 1-epimerase: galM.
beta-D-Glucose <=> beta-D-Glucose 6-phosphate. ATP + beta-D-Glucose <=> ADP + beta-D-Glucose 6-phosphate (R01600, EC 2.7.1.2). Catalysed by glucokinase: glk.
CTP <=> CMP. CTP + H2O <=> CMP + Diphosphate (R00515, EC 3.6.1.9, 3.6.1.-). Catalysed by nucleoside triphosphate diphosphatase: RCAP_rcc01779; nucleoside triphosphate pyrophosphatase: RCAP_rcc00067, maf (RCAP_rcc02549).
CMP <=> Cytidine. CMP + H2O <=> Cytidine + Orthophosphate (R00511, EC 3.1.3.5). Catalysed by 5'/3'-nucleotidase: surE; 5'-nucleotidase / UDP-sugar diphosphatase: ushA.
Cytidine <=> Uridine. Cytidine + H2O <=> Uridine + Ammonia (R01878, EC 3.5.4.5). Catalysed by cytidine deaminase: cdd (RCAP_rcc00444).
Uracil <=> Pseudouridine 5'-phosphate. Uracil + D-Ribose 5-phosphate <=> Pseudouridine 5'-phosphate + H2O (R01055, EC 4.2.1.70). Catalysed by pseudouridylate synthase: RCAP_rcc01819.
CDP <=> CMP. ATP + CMP <=> ADP + CDP (R00512, EC 2.7.4.25). Catalysed by CMP/dCMP kinase: cmk (RCAP_rcc01123).
dCTP <=> dUTP. dCTP + H2O <=> dUTP + Ammonia (R02325, EC 3.5.4.13). Catalysed by dCTP deaminase: dcd (RCAP_rcc01914).
dUDP <=> dUMP. ATP + dUMP <=> ADP + dUDP (R02098, EC 2.7.4.9). Catalysed by dTMP kinase: tmk.
dUTP <=> UTP. UTP + Formate <=> dUTP + CO2 + H2O (R11635, EC 1.1.98.6). Catalysed by ribonucleoside-triphosphate reductase (formate): nrdD.
CTP <=> dCTP. CTP + Formate <=> dCTP + CO2 + H2O (R11636, EC 1.1.98.6). Catalysed by ribonucleoside-triphosphate reductase (formate): nrdD.
L-Lysine <=> (3S)-3,6-Diaminohexanoate (R00461, EC 5.4.3.2). Catalysed by lysine 2,3-aminomutase: kamA (RCAP_rcc00394).
Glutaconyl-1-CoA <=> Crotonoyl-CoA. Glutaconyl-1-CoA <=> Crotonoyl-CoA + CO2 (R03028, EC 1.3.8.6, 7.2.4.5). Catalysed by carboxybiotin decarboxylase: oadB.
D-Lysine <=> 6-Amino-2-oxohexanoate. D-Lysine + 2-Oxo acid <=> 6-Amino-2-oxohexanoate + D-Amino acid (R02851, EC 2.6.1.21). Catalysed by D-alanine transaminase: dat.
L-Serine <=> Dehydroalanine. L-Serine <=> Dehydroalanine + H2O (R00590, EC 4.3.1.17). Catalysed by L-serine dehydratase: sdaA.
L-Serine <=> 5,10-Methylenetetrahydromethanopterin. L-Serine + 5,6,7,8-Tetrahydromethanopterin <=> 5,10-Methylenetetrahydromethanopterin + Glycine + H2O (R09099, EC 2.1.2.1). Catalysed by glycine hydroxymethyltransferase: glyA.
D-Glycerate <=> 2-Hydroxy-3-oxopropanoate. D-Glycerate + NAD+ <=> 2-Hydroxy-3-oxopropanoate + NADH + H+ (R01745, EC 1.1.1.60). Catalysed by 2-hydroxy-3-oxopropionate reductase: garR (RCAP_rcc01804).
D-Glycerate <=> 2-Hydroxy-3-oxopropanoate. D-Glycerate + NADP+ <=> 2-Hydroxy-3-oxopropanoate + NADPH + H+ (R01747, EC 1.1.1.60). Catalysed by 2-hydroxy-3-oxopropionate reductase: garR.
N-Acetyl-D-glucosamine <=> N-Acetyl-alpha-D-glucosamine 1-phosphate. N-Acetyl-D-glucosamine + ATP <=> N-Acetyl-alpha-D-glucosamine 1-phosphate + ADP (R08968, EC 2.7.1.162, 2.7.1.-). Catalysed by N-acetylmuramate 1-kinase: RCAP_rcc00040.
Chitobiose <=> N-Acetyl-D-glucosamine. Chitobiose + H2O <=> 2 N-Acetyl-D-glucosamine (R00022, EC 3.2.1.52). Catalysed by beta-N-acetylhexosaminidase: nagZ (RCAP_rcc00856).
Uroporphyrinogen I <=> Coproporphyrinogen I. Uroporphyrinogen I <=> Coproporphyrinogen I + 4 CO2 (R04972, EC 4.1.1.37). Catalysed by uroporphyrinogen decarboxylase: hemE.
Protoporphyrin <=> Magnesium protoporphyrin. ATP + Protoporphyrin + Magnesium cation + H2O <=> ADP + Orthophosphate + Magnesium protoporphyrin + 2 H+ (R03877, EC 6.6.1.1). Catalysed by magnesium chelatase subunit H: bchH (RCAP_rcc00663); magnesium chelatase subunit D: bchD (RCAP_rcc00676); magnesium chelatase subunit I: bchI (RCAP_rcc00677).
Magnesium protoporphyrin <=> Magnesium protoporphyrin monomethyl ester. S-Adenosyl-L-methionine + Magnesium protoporphyrin <=> S-Adenosyl-L-homocysteine + Magnesium protoporphyrin monomethyl ester (R04237, EC 2.1.1.11). Catalysed by magnesium-protoporphyrin O-methyltransferase: bchM (RCAP_rcc00661).
Divinylprotochlorophyllide <=> Protochlorophyllide. Divinylprotochlorophyllide + 2 H+ <=> Protochlorophyllide (R06271). Catalysed by divinyl protochlorophyllide a 8-vinyl-reductase: bchJ (RCAP_rcc00670).
Chlorophyllide <=> Chlorophyll a. Chlorophyllide + Phytyl diphosphate <=> Chlorophyll a + Diphosphate (R06284, EC 2.5.1.62). Catalysed by chlorophyll/bacteriochlorophyll a synthase: bchG (RCAP_rcc00671).
Protochlorophyllide <=> Chlorophyllide. Chlorophyllide + Oxidized ferredoxin + 2 ADP + 2 Orthophosphate <=> Protochlorophyllide + Reduced ferredoxin + 2 ATP + 2 H2O (R06282, EC 1.3.7.7). Catalysed by light-independent protochlorophyllide reductase subunit L: bchL (RCAP_rcc00662); light-independent protochlorophyllide reductase subunit N: bchN (RCAP_rcc00665); light-independent protochlorophyllide reductase subunit B: bchB (RCAP_rcc00664).
Divinylprotochlorophyllide <=> Protochlorophyllide. Divinylprotochlorophyllide + NADPH + H+ <=> Protochlorophyllide + NADP+ (R06896, EC 1.3.1.75). Catalysed by divinyl chlorophyllide a 8-vinyl-reductase: RCAP_rcc03260.
Heme O <=> Heme A. Heme O + H2O + 2 Acceptor <=> Heme A + 2 Reduced acceptor (R07412, EC 1.17.99.9). Catalysed by heme a synthase: RCAP_rcc01608.
Hydroxyproline <=> L-1-Pyrroline-3-hydroxy-5-carboxylate. Hydroxyproline + NAD+ <=> L-1-Pyrroline-3-hydroxy-5-carboxylate + NADH + H+ (R03291, EC 1.5.1.2). Catalysed by pyrroline-5-carboxylate reductase: RCAP_rcc01108, proC.
Hydroxyproline <=> L-1-Pyrroline-3-hydroxy-5-carboxylate. Hydroxyproline + NADP+ <=> L-1-Pyrroline-3-hydroxy-5-carboxylate + NADPH + H+ (R03293, EC 1.5.1.2). Catalysed by pyrroline-5-carboxylate reductase: RCAP_rcc01108, proC.
alpha-D-Ribose 1-phosphate <=> D-Ribose 5-phosphate (R01057, EC 5.4.2.2, 5.4.2.7). Catalysed by phosphoglucomutase: pgm; phosphopentomutase: deoB (RCAP_rcc00446).
UMP <=> UTP. UTP + H2O <=> UMP + Diphosphate (R00662, EC 3.6.1.9, 3.6.1.-). Catalysed by nucleoside triphosphate diphosphatase: RCAP_rcc01779; nucleoside triphosphate pyrophosphatase: RCAP_rcc00067, maf.
UMP <=> Uridine. UMP + H2O <=> Uridine + Orthophosphate (R00963, EC 3.1.3.5). Catalysed by 5'/3'-nucleotidase: surE; 5'-nucleotidase / UDP-sugar diphosphatase: ushA.
UMP <=> Uracil. UMP + Diphosphate <=> Uracil + 5-Phospho-alpha-D-ribose 1-diphosphate (R00966, EC 2.4.2.9). Catalysed by uracil phosphoribosyltransferase: upp (RCAP_rcc00447).
Thiamin diphosphate <=> Thiamin monophosphate. Thiamin diphosphate + H2O <=> Thiamin monophosphate + Orthophosphate (R00615, EC 3.6.1.-). Catalysed by ribosome biogenesis GTPase / thiamine phosphate phosphatase: RCAP_rcc02495.
Thiamin diphosphate <=> Thiamin triphosphate. Thiamin diphosphate + ADP <=> Thiamin triphosphate + AMP (R11319, EC 2.7.4.3). Catalysed by adenylate kinase: adk.
Inositol 1-phosphate <=> myo-Inositol. Inositol 1-phosphate + H2O <=> myo-Inositol + Orthophosphate (R01185, EC 3.1.3.25). Catalysed by myo-inositol-1(or 4)-monophosphatase: RCAP_rcc00054, suhB.
Menaquinone <=> Menaquinol. Menaquinone + H+ + NADH <=> Menaquinol + NAD+ (R02964, EC 1.6.5.2). Catalysed by NAD(P)H dehydrogenase (quinone): RCAP_rcc02554.
2-Polyprenyl-6-methoxyphenol <=> 2-Polyprenyl-6-methoxy-1,4-benzoquinone. 2-Polyprenyl-6-methoxyphenol + Oxygen <=> 2-Polyprenyl-6-methoxy-1,4-benzoquinone + H2O (R08773, EC 1.14.13.-). Catalysed by 2-octaprenyl-6-methoxyphenol hydroxylase: RCAP_rcc01231, ubiF.
2-Polyprenyl-6-methoxy-1,4-benzoquinone <=> 2-Polyprenyl-3-methyl-6-methoxy-1,4-benzoquinone. 2-Polyprenyl-6-methoxy-1,4-benzoquinone + S-Adenosyl-L-methionine <=> 2-Polyprenyl-3-methyl-6-methoxy-1,4-benzoquinone + S-Adenosyl-L-homocysteine (R08774). Catalysed by demethylmenaquinone methyltransferase / 2-methoxy-6-polyprenyl-1,4-benzoquinol methylase: ubiE.
Links Ubiquinol and Ubiquinone. 2 Ubiquinol + Oxygen + 4 H+ <=> 2 Ubiquinone + 2 H2O + 4 H+ (R11325, EC 7.1.1.7). Catalysed by cytochrome bd ubiquinol oxidase subunit I: cydA (RCAP_rcc03085); cytochrome bd ubiquinol oxidase subunit II: cydB (RCAP_rcc03084).
Carboxynorspermidine <=> Norspermidine. Carboxynorspermidine <=> Norspermidine + CO2 (R09082, EC 4.1.1.96). Catalysed by carboxynorspermidine decarboxylase: nspC (RCAP_rcc00206).
meso-2,6-Diaminoheptanedioate <=> UDP-N-acetylmuramoyl-L-alanyl-gamma-D-glutamyl-meso-2,6-diaminopimelate. ATP + UDP-N-acetylmuramoyl-L-alanyl-D-glutamate + meso-2,6-Diaminoheptanedioate <=> ADP + Orthophosphate + UDP-N-acetylmuramoyl-L-alanyl-gamma-D-glutamyl-meso-2,6-diaminopimelate (R02788, EC 6.3.2.13). Catalysed by UDP-N-acetylmuramoyl-L-alanyl-D-glutamate--2,6-diaminopimelate ligase: murE (RCAP_rcc01481).
UDP-N-acetylmuramoyl-L-alanyl-gamma-D-glutamyl-meso-2,6-diaminopimelate <=> UDP-N-acetylmuramoyl-L-alanyl-D-glutamyl-6-carboxy-L-lysyl-D-alanyl-D-alanine. ATP + UDP-N-acetylmuramoyl-L-alanyl-gamma-D-glutamyl-meso-2,6-diaminopimelate + D-Alanyl-D-alanine <=> ADP + Orthophosphate + UDP-N-acetylmuramoyl-L-alanyl-D-glutamyl-6-carboxy-L-lysyl-D-alanyl-D-alanine (R04617, EC 6.3.2.10). Catalysed by UDP-N-acetylmuramoyl-tripeptide--D-alanyl-D-alanine ligase: murF (RCAP_rcc01482).
UDP-N-acetylmuramoyl-L-alanyl-D-glutamyl-6-carboxy-L-lysyl-D-alanyl-D-alanine <=> Undecaprenyl-diphospho-N-acetylmuramoyl-L-alanyl-D-glutamyl-meso-2,6-diaminopimeloyl-D-alanyl-D-alanine. UDP-N-acetylmuramoyl-L-alanyl-D-glutamyl-6-carboxy-L-lysyl-D-alanyl-D-alanine + di-trans,poly-cis-Undecaprenyl phosphate <=> UMP + Undecaprenyl-diphospho-N-acetylmuramoyl-L-alanyl-D-glutamyl-meso-2,6-diaminopimeloyl-D-alanyl-D-alanine (R05630, EC 2.7.8.13). Catalysed by phospho-N-acetylmuramoyl-pentapeptide-transferase: mraY (RCAP_rcc01483).
Undecaprenyl-diphospho-N-acetylmuramoyl-L-alanyl-D-glutamyl-meso-2,6-diaminopimeloyl-D-alanyl-D-alanine <=> Undecaprenyl-diphospho-N-acetylmuramoyl-(N-acetylglucosamine)-L-alanyl-D-glutamyl-meso-2,6-diaminopimeloyl-D-alanyl-D-alanine. Undecaprenyl-diphospho-N-acetylmuramoyl-L-alanyl-D-glutamyl-meso-2,6-diaminopimeloyl-D-alanyl-D-alanine + UDP-N-acetyl-alpha-D-glucosamine <=> Undecaprenyl-diphospho-N-acetylmuramoyl-(N-acetylglucosamine)-L-alanyl-D-glutamyl-meso-2,6-diaminopimeloyl-D-alanyl-D-alanine + UDP (R05032, EC 2.4.1.227). Catalysed by UDP-N-acetylglucosamine--N-acetylmuramyl-(pentapeptide) pyrophosphoryl-undecaprenol N-acetylglucosamine transferase: murG (RCAP_rcc00819).
UDP-glucose <=> D-Glucose 1-phosphate. UDP-glucose + H2O <=> UMP + D-Glucose 1-phosphate (R00287, EC 3.6.1.9). Catalysed by nucleoside triphosphate diphosphatase: RCAP_rcc01779.
Sucrose <=> D-Glucose + D-Fructose. Sucrose + H2O <=> D-Fructose + D-Glucose (R00801, EC 3.2.1.20). Catalysed by alpha-glucosidase: aglA (RCAP_rcc01774), RCAP_rcc01843.
Cellobiose <=> D-Glucose. Cellobiose + H2O <=> 2 D-Glucose (R00306, EC 3.2.1.21). Catalysed by beta-glucosidase: bglX; beta-glucosidase: bglA.
Cellodextrin <=> Cellobiose. Cellodextrin + (n-2) H2O <=> (n-2) D-Glucose + Cellobiose (R02887, EC 3.2.1.21). Catalysed by beta-glucosidase: bglX; beta-glucosidase: bglA.
beta-D-Glucoside <=> D-Glucose. beta-D-Glucoside + H2O <=> D-Glucose + ROH (R03527, EC 3.2.1.21). Catalysed by beta-glucosidase: bglX; beta-glucosidase: bglA.
D-Glucuronolactone <=> D-Glucarate. D-Glucuronolactone + NAD+ + 2 H2O <=> D-Glucarate + NADH + H+ (R02957, EC 1.2.1.3). Catalysed by aldehyde dehydrogenase (NAD+): RCAP_rcc00282, RCAP_rcc00544, aldH1.
O-Succinyl-L-homoserine <=> L-Homocysteine. O-Succinyl-L-homoserine + Hydrogen sulfide <=> L-Homocysteine + Succinate (R01288, EC 2.5.1.-). Catalysed by O-succinylhomoserine sulfhydrylase: mdeA (RCAP_rcc01494).
Indole-3-acetaldehyde <=> Indole-3-acetate. Indole-3-acetaldehyde + NAD+ + H2O <=> Indole-3-acetate + NADH + H+ (R02678, EC 1.2.1.3). Catalysed by aldehyde dehydrogenase (NAD+): RCAP_rcc00282, RCAP_rcc00544, aldH1.
L-Formylkynurenine <=> Formylanthranilate. L-Formylkynurenine + H2O <=> Formylanthranilate + L-Alanine (R03936, EC 3.7.1.3). Catalysed by kynureninase: kynU.
Formylanthranilate <=> Anthranilate. Formylanthranilate + H2O <=> Formate + Anthranilate (R00988, EC 3.5.1.9). Catalysed by arylformamidase: RCAP_rcc00412.
Anthranilate <=> L-Kynurenine. L-Kynurenine + H2O <=> Anthranilate + L-Alanine (R00987, EC 3.7.1.3). Catalysed by kynureninase: kynU.
3-Hydroxyanthranilate <=> Cinnavalininate. 2 3-Hydroxyanthranilate + 4 Oxygen <=> Cinnavalininate + 2 Superoxide + 2 Hydrogen peroxide + 2 H+ (R02670, EC 1.11.1.21). Catalysed by catalase-peroxidase: katG.
Nicotinate D-ribonucleotide <=> Nicotinate. Nicotinate D-ribonucleotide + Diphosphate + ADP + Orthophosphate <=> Nicotinate + 5-Phospho-alpha-D-ribose 1-diphosphate + ATP + H2O + H+ (R01724, EC 6.3.4.21). Catalysed by nicotinate phosphoribosyltransferase: pncB (RCAP_rcc03469).
Nicotinate <=> Nicotinamide. Nicotinamide + H2O <=> Nicotinate + Ammonia (R01268, EC 3.5.1.19). Catalysed by nicotinamidase/pyrazinamidase: pncA (RCAP_rcc03468).
Nicotinate D-ribonucleotide <=> Deamino-NAD+. Deamino-NAD+ + H2O <=> AMP + Nicotinate D-ribonucleotide (R03004, EC 3.6.1.22, 3.6.1.9). Catalysed by NAD+ diphosphatase: nudC (RCAP_rcc02504); nucleoside triphosphate diphosphatase: RCAP_rcc01779.
Nicotinate D-ribonucleotide <=> Nicotinate D-ribonucleoside. Nicotinate D-ribonucleotide + H2O <=> Nicotinate D-ribonucleoside + Orthophosphate (R03346, EC 3.1.3.5). Catalysed by 5'/3'-nucleotidase: surE; 5'-nucleotidase / UDP-sugar diphosphatase: ushA.
Nicotinate D-ribonucleoside <=> Nicotinate. Nicotinate D-ribonucleoside + Orthophosphate <=> Nicotinate + alpha-D-Ribose 1-phosphate + H+ (R02295, EC 2.4.2.1). Catalysed by purine-nucleoside phosphorylase: punA.
NAD+ <=> NADP+. ATP + NAD+ <=> ADP + NADP+ (R00104, EC 2.7.1.23). Catalysed by NAD+ kinase: ppnk (RCAP_rcc00439).
NAD+ <=> Nicotinamide. NAD+ + Histone N6-acetyl-L-lysine + H2O <=> Nicotinamide + Histone-L-lysine + O-Acetyl-ADP-ribose + H+ (R10633, EC 2.3.1.286). Catalysed by NAD-dependent protein deacetylase/lipoamidase: npdA (RCAP_rcc03128).
NAD+ <=> Nicotinamide. NAD+ + Protein N6-acetyl-L-lysine + H2O <=> Nicotinamide + Protein lysine + O-Acetyl-ADP-ribose + H+ (R10634, EC 2.3.1.286). Catalysed by NAD-dependent protein deacetylase/lipoamidase: npdA.
NAD+ <=> NADP+. NADPH + NAD+ + H+ <=> NADP+ + NADH + H+ (R13176, EC 7.1.1.1). Catalysed by proton-translocating NAD(P)+ transhydrogenase subunit alpha: pntA (RCAP_rcc00715); proton-translocating NAD(P)+ transhydrogenase subunit beta: pntB (RCAP_rcc00716).
dGDP <=> dGTP. dGTP + Pyruvate <=> dGDP + Phosphoenolpyruvate (R01858, EC 2.7.1.40). Catalysed by pyruvate kinase: pykA1, pykA2.
dGDP <=> dGMP. ATP + dGMP <=> ADP + dGDP (R02090, EC 2.7.4.8). Catalysed by guanylate kinase: gmk.
dCDP <=> dCMP. ATP + dCMP <=> ADP + dCDP (R01665, EC 2.7.4.25). Catalysed by CMP/dCMP kinase: cmk.
L-Alanine <=> Pyruvate. L-Alanine + NAD+ + H2O <=> Pyruvate + Ammonia + NADH + H+ (R00396, EC 1.4.1.1). Catalysed by alanine dehydrogenase: ald (RCAP_rcc00484).
L-Alanine <=> D-Alanine (R00401, EC 5.1.1.1). Catalysed by alanine racemase: alr (RCAP_rcc01574).
Formate <=> CO2. Formate + NAD+ <=> H+ + CO2 + NADH (R00519, EC 1.17.1.9). Catalysed by formate dehydrogenase major subunit: fdhA (RCAP_rcc03035); formate dehydrogenase iron-sulfur subunit: fdhB (RCAP_rcc03036); formate dehydrogenase subunit delta: fdhE (RCAP_rcc03033); formate dehydrogenase subunit gamma: fdhC (RCAP_rcc03037).
4-Guanidinobutanal <=> 4-Guanidinobutanoate. 4-Guanidinobutanal + NAD+ + H2O <=> 4-Guanidinobutanoate + NADH + H+ (R03177, EC 1.2.1.54). Catalysed by 4-guanidinobutyraldehyde dehydrogenase / NAD-dependent aldehyde dehydrogenase: aldH2 (RCAP_rcc02448).
D-Arginine <=> 5-Guanidino-2-oxopentanoate. D-Arginine + 2-Oxo acid <=> 5-Guanidino-2-oxopentanoate + D-Amino acid (R02924, EC 2.6.1.21). Catalysed by D-alanine transaminase: dat.
Indole <=> L-Tryptophan. L-Serine + Indole <=> L-Tryptophan + H2O (R00674, EC 4.2.1.20). Catalysed by tryptophan synthase alpha chain: trpA; tryptophan synthase beta chain: trpB1; tryptophan synthase beta chain: trpB2.
Pyridoxal phosphate <=> Pyridoxamine phosphate. Pyridoxamine phosphate + H2O + Oxygen <=> Pyridoxal phosphate + Ammonia + Hydrogen peroxide (R00277, EC 1.4.3.5). Catalysed by pyridoxamine 5'-phosphate oxidase: pdxH.
O-Phospho-L-serine <=> L-Cysteine. O-Phospho-L-serine + Hydrogen sulfide <=> L-Cysteine + Orthophosphate (R07274, EC 2.5.1.47). Catalysed by cysteine synthase: cysK1, cysK2.
Thymine <=> Thymidine. Thymidine + Orthophosphate <=> Thymine + 2-Deoxy-D-ribose 1-phosphate (R01570, EC 2.4.2.4). Catalysed by thymidine phosphorylase: deoA (RCAP_rcc00445).
Thymidine <=> dTMP. ATP + Thymidine <=> ADP + dTMP (R01567, EC 2.7.1.21). Catalysed by thymidine kinase: tdk (RCAP_rcc02516).
dTTP <=> dTMP. dTTP + H2O <=> dTMP + Diphosphate (R11323, EC 3.6.1.9, 3.6.1.-). Catalysed by nucleoside triphosphate diphosphatase: RCAP_rcc01779; nucleoside triphosphate pyrophosphatase: RCAP_rcc00067, maf.
Thymidine <=> dTMP. dTMP + H2O <=> Thymidine + Orthophosphate (R01569, EC 3.1.3.5, 3.1.3.89). Catalysed by 5'/3'-nucleotidase: surE; 5'-nucleotidase: RCAP_rcc00048; 5'-nucleotidase / UDP-sugar diphosphatase: ushA.
7,8-Diaminononanoate <=> 8-Amino-7-(carboxyamino)nonanoate. 7,8-Diaminononanoate + CO2 <=> 8-Amino-7-(carboxyamino)nonanoate (R12933, EC 6.3.3.3). Catalysed by dethiobiotin synthetase: bioD.
3-Hydroxypimeloyl-CoA <=> 3-Oxopimeloyl-CoA. 3-Hydroxypimeloyl-CoA + NAD+ <=> 3-Oxopimeloyl-CoA + NADH + H+ (R05305, EC 1.1.1.35). Catalysed by 3-hydroxyacyl-CoA dehydrogenase / enoyl-CoA hydratase / 3-hydroxybutyryl-CoA epimerase: fadB; 3-hydroxyacyl-CoA dehydrogenase: fadJ.
Biotin <=> Biotinyl-5'-AMP. ATP + Biotin <=> Diphosphate + Biotinyl-5'-AMP (R01074, EC 6.3.4.15). Catalysed by BirA family transcriptional regulator, biotin operon repressor / biotin---[acetyl-CoA-carboxylase] ligase: birA1 (RCAP_rcc01538), birA2 (RCAP_rcp00131).
Biotinyl-5'-AMP <=> Holo-[carboxylase]. Biotinyl-5'-AMP + Apo-[carboxylase] <=> AMP + Holo-[carboxylase] (R05145, EC 6.3.4.15). Catalysed by BirA family transcriptional regulator, biotin operon repressor / biotin---[acetyl-CoA-carboxylase] ligase: birA1, birA2.
(S)-Allantoin <=> (R)(-)-Allantoin (R03925, EC 5.1.99.3). Catalysed by allantoin racemase: hyuE (RCAP_rcc02447).
(S)-Ureidoglycine <=> (S)-Ureidoglycolate. (S)-Ureidoglycine + H2O <=> (S)-Ureidoglycolate + Ammonia (R05554, EC 3.5.3.26). Catalysed by (S)-ureidoglycine aminohydrolase: RCAP_rcc02614.
(S)-Ureidoglycolate <=> Urea. (S)-Ureidoglycolate <=> Glyoxylate + Urea (R00776, EC 4.3.2.3). Catalysed by ureidoglycolate lyase: allA (RCAP_rcc02030).
Urea <=> HCO3-. Urea + 2 H2O <=> HCO3- + 2 Ammonia (R13420, EC 3.5.1.5). Catalysed by urease subunit alpha: ureC (RCAP_rcc01220); urease subunit beta: ureB (RCAP_rcc01219); urease subunit gamma: ureA (RCAP_rcc01218).
HCO3- <=> CO2. HCO3- + H+ <=> CO2 + H2O (R10092, EC 4.2.1.1). Catalysed by carbonic anhydrase: cynT (RCAP_rcc02707).
Maltose <=> D-Glucose. Maltose + H2O <=> 2 D-Glucose (R00028, EC 3.2.1.20). Catalysed by alpha-glucosidase: aglA, RCAP_rcc01843.
L-Ornithine <=> L-Proline. L-Ornithine <=> L-Proline + Ammonia (R00671, EC 4.3.1.12). Catalysed by ornithine cyclodeaminase: arcB1 (RCAP_rcc02113).
Naringenin <=> Naringenin 7-O-beta-D-glucoside. Naringenin 7-O-beta-D-glucoside + H2O <=> Naringenin + beta-D-Glucose (R13081, EC 3.2.1.21). Catalysed by beta-glucosidase: bglX; beta-glucosidase: bglA.
Tyramine <=> 4-Hydroxyphenylacetaldehyde. Tyramine + H2O + Oxygen <=> 4-Hydroxyphenylacetaldehyde + Ammonia + Hydrogen peroxide (R02382, EC 1.4.3.-). Catalysed by tyramine oxidase subunit A: RCAP_rcc01477; tyramine oxidase subunit B: ocd (RCAP_rcc01475).
1-Hydroxy-1,2-dihydrolycopene <=> 3,4-Dihydroanhydrorhodovibrin. 1-Hydroxy-1,2-dihydrolycopene + S-Adenosyl-L-methionine <=> 3,4-Dihydroanhydrorhodovibrin + S-Adenosyl-L-homocysteine (R07527, EC 2.1.1.210). Catalysed by demethylspheroidene O-methyltransferase: crtF.
3,4-Dihydroanhydrorhodovibrin <=> 3',4'-Dihydrorhodovibrin. 3,4-Dihydroanhydrorhodovibrin + H2O <=> 3',4'-Dihydrorhodovibrin (R07528, EC 4.2.1.131). Catalysed by carotenoid 1,2-hydratase: crtC.
3',4'-Dihydrorhodovibrin <=> 3,4,3',4'-Tetrahydrospirilloxanthin. 3',4'-Dihydrorhodovibrin + S-Adenosyl-L-methionine <=> 3,4,3',4'-Tetrahydrospirilloxanthin + S-Adenosyl-L-homocysteine (R07529, EC 2.1.1.210). Catalysed by demethylspheroidene O-methyltransferase: crtF.
Spirilloxanthin <=> 2-Ketospirilloxanthin. Spirilloxanthin + 2 Oxygen + 4 Reduced ferredoxin + 4 H+ <=> 2-Ketospirilloxanthin + 3 H2O + 4 Oxidized ferredoxin (R07525, EC 1.14.15.9). Catalysed by spheroidene monooxygenase: crtA.
2-Ketospirilloxanthin <=> 2,2'-Diketospirilloxanthin. 2-Ketospirilloxanthin + 2 Oxygen + 4 Reduced ferredoxin + 4 H+ <=> 2,2'-Diketospirilloxanthin + 3 H2O + 4 Oxidized ferredoxin (R07526, EC 1.14.15.9). Catalysed by spheroidene monooxygenase: crtA.
(S)-4-Hydroxymandelonitrile <=> Dhurrin. Dhurrin + H2O <=> (S)-4-Hydroxymandelonitrile + beta-D-Glucose (R10035, EC 3.2.1.21). Catalysed by beta-glucosidase: bglX; beta-glucosidase: bglA.
Reduced FMN <=> Dimethylbenzimidazole. Reduced FMN + Oxygen <=> Dimethylbenzimidazole + D-Erythrose 4-phosphate + H2O (R09083, EC 1.13.11.79). Catalysed by 5,6-dimethylbenzimidazole synthase: bluB (RCAP_rcc02052).
Reduced FMN <=> Prenylated FMNH2. Dimethylallyl phosphate + Reduced FMN <=> Prenylated FMNH2 + Orthophosphate (R11225, EC 2.5.1.129). Catalysed by flavin prenyltransferase: ubiX.
S-(Hydroxymethyl)glutathione <=> S-Formylglutathione. S-(Hydroxymethyl)glutathione + NAD+ <=> S-Formylglutathione + NADH + H+ (R06983, EC 1.1.1.284). Catalysed by S-(hydroxymethyl)glutathione dehydrogenase / alcohol dehydrogenase: adhC.
S-Formylglutathione <=> Formate. S-Formylglutathione + H2O <=> Formate + Glutathione (R00527, EC 3.1.2.12). Catalysed by S-formylglutathione hydrolase: fghA (RCAP_rcc00870).
Trimethylamine <=> Trimethylamine N-oxide. Trimethylamine + 2 Ferricytochrome c + H2O <=> Trimethylamine N-oxide + 2 Ferrocytochrome c + 2 H+ (R02560, EC 1.7.2.3). Catalysed by trimethylamine-N-oxide reductase (cytochrome c): torA (RCAP_rcc02845).
Molybdoenzyme molybdenum cofactor <=> Guanylyl molybdenum cofactor. Molybdoenzyme molybdenum cofactor + GTP <=> Guanylyl molybdenum cofactor + Diphosphate (R11581, EC 2.7.7.77). Catalysed by molybdenum cofactor guanylyltransferase: mobA (RCAP_rcc02839).
Dopamine <=> 3,4-Dihydroxyphenylacetaldehyde. Dopamine + H2O + Oxygen <=> 3,4-Dihydroxyphenylacetaldehyde + Ammonia + Hydrogen peroxide (R04300, EC 1.4.3.-). Catalysed by tyramine oxidase subunit A: RCAP_rcc01477; tyramine oxidase subunit B: ocd.
5-Oxoproline <=> L-Glutamate. ATP + 5-Oxoproline + 2 H2O <=> ADP + Orthophosphate + L-Glutamate (R00251, EC 3.5.2.9). Catalysed by 5-oxoprolinase (ATP-hydrolysing) subunit A: RCAP_rcc01638; 5-oxoprolinase (ATP-hydrolysing) subunit C: RCAP_rcc01639.
Propanoate <=> Propanoyl-CoA. ATP + Propanoate + CoA <=> AMP + Diphosphate + Propanoyl-CoA (R00925, EC 6.2.1.1, 6.2.1.17). Catalysed by acetyl-CoA synthetase: acsA1, acsA2, acsA3; propionyl-CoA synthetase: prpE (RCAP_rcc00442).
Propanoate <=> Propanoyl phosphate. ATP + Propanoate <=> ADP + Propanoyl phosphate (R01353, EC 2.7.2.1). Catalysed by acetate kinase: ackA1, ackA2, ackA3.
D-Tagatose 6-phosphate <=> D-Tagatose 1,6-bisphosphate. D-Tagatose 6-phosphate + ATP <=> D-Tagatose 1,6-bisphosphate + ADP (R03236, EC 2.7.1.11). Catalysed by 6-phosphofructokinase 2: pfkB.
D-Tagatose 6-phosphate <=> D-Tagatose 1,6-bisphosphate. CTP + D-Tagatose 6-phosphate <=> CDP + D-Tagatose 1,6-bisphosphate (R03237, EC 2.7.1.11). Catalysed by 6-phosphofructokinase 2: pfkB.
D-Tagatose 6-phosphate <=> D-Tagatose 1,6-bisphosphate. UTP + D-Tagatose 6-phosphate <=> UDP + D-Tagatose 1,6-bisphosphate (R03238, EC 2.7.1.11). Catalysed by 6-phosphofructokinase 2: pfkB.
D-Tagatose 6-phosphate <=> D-Tagatose 1,6-bisphosphate. ITP + D-Tagatose 6-phosphate <=> IDP + D-Tagatose 1,6-bisphosphate (R03239, EC 2.7.1.11). Catalysed by 6-phosphofructokinase 2: pfkB.
myo-Inositol 4-phosphate <=> myo-Inositol. myo-Inositol 4-phosphate + H2O <=> myo-Inositol + Orthophosphate (R01186, EC 3.1.3.25). Catalysed by myo-inositol-1(or 4)-monophosphatase: RCAP_rcc00054, suhB.
4-Aminobutyraldehyde <=> 4-Aminobutanoate. 4-Aminobutyraldehyde + NADP+ + H2O <=> 4-Aminobutanoate + NADPH + H+ (R01986, EC 1.2.1.3). Catalysed by aldehyde dehydrogenase (NAD+): RCAP_rcc00282, RCAP_rcc00544, aldH1.
4-Aminobutyraldehyde <=> 4-Aminobutanoate. 4-Aminobutyraldehyde + NAD+ + H2O <=> 4-Aminobutanoate + NADH + H+ (R02549, EC 1.2.1.3, 1.2.1.-). Catalysed by aldehyde dehydrogenase (NAD+): RCAP_rcc00282, RCAP_rcc00544, aldH1; 4-guanidinobutyraldehyde dehydrogenase / NAD-dependent aldehyde dehydrogenase: aldH2.
Putrescine <=> 4-Aminobutyraldehyde. Putrescine + Pyruvate <=> 4-Aminobutyraldehyde + L-Alanine (R08714, EC 2.6.1.113). Catalysed by putrescine---pyruvate transaminase: RCAP_rcc02182.
Carboxyspermidine <=> Spermidine. Carboxyspermidine <=> Spermidine + CO2 (R09081, EC 4.1.1.96). Catalysed by carboxynorspermidine decarboxylase: nspC.
5-Hydroxy-N-formylkynurenine <=> 5-Hydroxykynurenine. 5-Hydroxy-N-formylkynurenine + H2O <=> 5-Hydroxykynurenine + Formate (R04911, EC 3.5.1.9). Catalysed by arylformamidase: RCAP_rcc00412.
3,4-Dihydroxymandelaldehyde <=> 3,4-Dihydroxyphenylethyleneglycol. 3,4-Dihydroxyphenylethyleneglycol + NAD+ <=> 3,4-Dihydroxymandelaldehyde + NADH + H+ (R04880, EC 1.1.1.1). Catalysed by S-(hydroxymethyl)glutathione dehydrogenase / alcohol dehydrogenase: adhC.
Creatine <=> Sarcosine. Creatine + H2O <=> Sarcosine + Urea (R01566, EC 3.5.3.3). Catalysed by creatinase: creA (RCAP_rcc00431).
L-Glutamate 5-semialdehyde <=> L-Glutamate. L-Glutamate 5-semialdehyde + NAD+ + H2O <=> L-Glutamate + NADH + H+ (R00245, EC 1.2.1.88). Catalysed by RHH-type transcriptional regulator, proline utilization regulon repressor / proline dehydrogenase / delta 1-pyrroline-5-carboxylate dehydrogenase: putA.
3'-Phosphoadenylyl sulfate <=> Adenylyl sulfate. 3'-Phosphoadenylyl sulfate + H2O <=> Adenylyl sulfate + Orthophosphate (R00508, EC 3.1.3.7). Catalysed by 3'(2'), 5'-bisphosphate nucleotidase: cysQ (RCAP_rcc00127).
Galactitol <=> D-Tagatose. Galactitol + NAD+ <=> D-Tagatose + NADH + H+ (R02928, EC 1.1.1.16). Catalysed by galactitol 2-dehydrogenase / sorbitol dehydrogenase: polS (RCAP_rcc02026).
sn-Glycerol 3-phosphate <=> Glycerone phosphate. sn-Glycerol 3-phosphate + NAD+ <=> Glycerone phosphate + NADH + H+ (R00842, EC 1.1.1.94). Catalysed by glycerol-3-phosphate dehydrogenase (NAD(P)+): gpsA (RCAP_rcc03507).
sn-Glycerol 3-phosphate <=> Glycerone phosphate. sn-Glycerol 3-phosphate + NADP+ <=> Glycerone phosphate + NADPH + H+ (R00844, EC 1.1.1.94). Catalysed by glycerol-3-phosphate dehydrogenase (NAD(P)+): gpsA.
sn-Glycerol 3-phosphate <=> Glycerol. ATP + Glycerol <=> ADP + sn-Glycerol 3-phosphate (R00847, EC 2.7.1.30). Catalysed by glycerol kinase: glpK1 (RCAP_rcc02653), glpK2 (RCAP_rcc03202).
sn-Glycerol 3-phosphate <=> Glycerone phosphate. sn-Glycerol 3-phosphate + FAD <=> Glycerone phosphate + FADH2 (R00848, EC 1.1.5.3). Catalysed by glycerol-3-phosphate dehydrogenase: glpD (RCAP_rcc03203).

The pathway described above: Metabolic pathways - Rhodobacter capsulatus
KEGG pathway rcp01100
